# Cardiolipin Biosynthesis CL(18:4(6Z,9Z,12Z,15Z)/20:5(5Z,8Z,11Z,14Z,17Z)/18:0/18:2(9Z,12Z)) (PW304016)

Organism: Mus musculus
Category: Metabolic
Propagated by homology from PW221984

## Reactions among these elements
1. Dihydroxyacetone phosphate + NADH => Glycerol 3-phosphate + NAD; catalysed by Glycerol-3-phosphate dehydrogenase [NAD(+)], cytoplasmic (Gpd1)
2. Stearidonoyl-CoA + Glycerol 3-phosphate => Coenzyme A + LysoPA(18:4(6Z,9Z,12Z,15Z)/0:0); catalysed by Glycerol-3-phosphate acyltransferase (Gpam)
3. LysoPA(18:4(6Z,9Z,12Z,15Z)/0:0) + Eicosapentaenoyl-CoA => Coenzyme A + PA(18:4(6Z,9Z,12Z,15Z)/20:5(5Z,8Z,11Z,14Z,17Z)); catalysed by 1-Acyl-sn-glycerol-3-phosphate acyltransferase epsilon

## Proteins
Glycerol-3-phosphate dehydrogenase [NAD(+)], cytoplasmic (Gpd1, P13707); Glycerol-3-phosphate dehydrogenase [NAD(+)], cytoplasmic (Gpd1, Q5DTS5); 1-Acyl-sn-glycerol-3-phosphate acyltransferase epsilon (Agpat5, Q9D1E8); 1-acyl-sn-glycerol-3-phosphate acyltransferase epsilon (Agpat5, Q8CGN6); Phosphatidate cytidylyltransferase 2 (Cds2, Q99L43); Phosphatidate cytidylyltransferase 2 (Cds2, Q6NSU1); CDP-diacylglycerol--glycerol-3-phosphate 3-phosphatidyltransferase, mitochondrial (Pgs1, Q8BHF7); CDP-diacylglycerol--glycerol-3-phosphate 3-phosphatidyltransferase, mitochondrial (Pgs1, Q8R4R7); Phosphatidylglycerophosphatase and protein-tyrosine phosphatase 1 (Ptpmt1, Q66GT5); Phosphatidylglycerophosphatase and protein-tyrosine phosphatase 1 (Ptpmt1, Q9D622); Glycerol-3-phosphate acyltransferase; Cardiolipin synthase

## Genes in the diagram
Gpam, Crls1

## Metabolites
CDP-DG(18:0/18:2(9Z,12Z)); Coenzyme A; Cytidine monophosphate; Cytidine triphosphate; Dihydroxyacetone phosphate; Eicosapentaenoyl-CoA; Glycerol 3-phosphate; Hydrogen Ion; LysoPA(18:4(6Z,9Z,12Z,15Z)/0:0); NAD; NADH; PA(18:4(6Z,9Z,12Z,15Z)/20:5(5Z,8Z,11Z,14Z,17Z)); PG(16:0/16:0); Phosphate; Pyrophosphate; Stearidonoyl-CoA; Water

## Description
Cardiolipin (CL) is an important component of the inner mitochondrial membrane where it constitutes about 20% of the total lipid composition. It is essential for the optimal function of numerous enzymes that are involved in mitochondrial energy metabolism (Wikipedia). Cardiolipin biosynthesis occurs mainly in the mitochondria, but there also exists an alternative synthesis route for CDP-diacylglycerol that takes place in the endoplasmic reticulum. This second route may supplement this pathway. All membrane-localized enzymes are coloured dark green in the image. First, dihydroxyacetone phosphate (or glycerone phosphate) from glycolysis is used by the cytosolic enzyme glycerol-3-phosphate dehydrogenase [NAD(+)] to synthesize sn-glycerol 3-phosphate. Second, the mitochondrial outer membrane enzyme glycerol-3-phosphate acyltransferase esterifies an acyl-group to the sn-1 position of sn-glycerol 3-phosphate to form 1-acyl-sn-glycerol 3-phosphate (lysophosphatidic acid or LPA). Third, the enzyme 1-acyl-sn-glycerol-3-phosphate acyltransferase converts LPA into phosphatidic acid (PA or 1,2-diacyl-sn-glycerol 3-phosphate) by esterifying an acyl-group to the sn-2 position of the glycerol backbone. PA is then transferred to the inner mitochondrial membrane to continue cardiolipin synthesis. Fourth, magnesium-dependent phosphatidate cytidylyltransferase catalyzes the conversion of PA into CDP-diacylglycerol. Fifth, CDP-diacylglycerol--glycerol-3-phosphate 3-phosphatidyltransferase synthesizes phosphatidylglycerophosphate (PGP). Sixth, phosphatidylglycerophosphatase and protein-tyrosine phosphatase dephosphorylates PGP to form phosphatidylglycerol (PG). Last, cardiolipin synthase catalyzes the synthesis of cardiolipin by transferring a phosphatidyl group from a second CDP-diacylglycerol to PG. It requires a divalent metal cation cofactor.